One subsystem of Path2Models BMID000000142521, a genome-scale metabolic model of Corynebacterium glutamicum (strain ATCC 13032 / DSM 20300 / JCM 1318 / LMG 3730 / NCIMB 10025): 2 reactions and 4 genes.
The model assigns no subsystems; reactions are grouped by the KEGG pathway of their KEGG reaction, so a group may be only a fragment of its pathway. Arrows are two-way because the pipeline did not curate directions.

1. L-tyrosine:2-oxoglutarate aminotransferase, EC 2.6.1.1, 2.6.1.5, 2.6.1.57, 2.6.1.9
   2-oxoglutarate + L-tyrosine zwitterion ⇌ 3-(4-hydroxyphenyl)pyruvate + L-glutamate  (intracellular)
   Genes: cg0267 or cg2304

2. Prephenate:NAD+ oxidoreductase(decarboxylating), EC 1.3.1.12, 1.3.1.43, 1.3.1.52
   prephenate + NAD(+) ⇌ NADH(2-) + CO(2) + 3-(4-hydroxyphenyl)pyruvate  (intracellular)
   Genes: cg0279 or MetaCyc_GJDM_236_MONOMER

Genes: cg0267, cg2304, cg0279, MetaCyc_GJDM_236_MONOMER

Subsystem: Novobiocin biosynthesis